One subsystem of Streptococcus pneumoniae R6 SEED model (ModelSEED/ProjectNotebooks), a genome-scale metabolic model of Streptococcus pneumoniae R6: 5 reactions and 4 genes.

- Phosphate + Acetyl-CoA + H+ <=> CoA + Acetylphosphate in the cytosol. Acetyl-CoA:orthophosphate acetyltransferase (EC 2.3.1.8), encoded by peg.1007.
- ATP + dGMP <=> ADP + dGDP in the cytosol. ATP:(d)GMP phosphotransferase (EC 2.7.4.8), encoded by peg.1581.
- ATP + GMP <=> ADP + GDP in the cytosol. ATP:(d)GMP phosphotransferase (EC 2.7.4.8), encoded by peg.1581.
- Glyceraldehyde3-phosphate <=> Glycerone-phosphate in the cytosol. D-Glyceraldehyde-3-phosphate ketol-isomerase (EC 5.3.1.1), encoded by peg.2286.
- ATP + CO2 + NH3 <=> ADP + H+ + Carbamoylphosphate in the cytosol. ATP:carbamate phosphotransferase (EC 2.7.2.2), encoded by peg.1955.

Genes: peg.1007, peg.1581, peg.2286, peg.1955

Subsystem: MLST